Amino sugar and nucleotide sugar metabolism in Azobacteroides pseudotrichonymphae genomovar. CFP2
Subsystem of Path2Models BMID000000141233, a genome-scale metabolic model of Azobacteroides pseudotrichonymphae genomovar. CFP2. It holds 13 reactions and 12 genes.
The model assigns no subsystems; reactions are grouped by the KEGG pathway of their KEGG reaction, so a group may be only a fragment of its pathway. Arrows are two-way because the pipeline did not curate directions.

reaction | equation | compartment | EC | gene rule | PMID
UDP-glucose 4-epimerase | UDP-D-glucose(2-) <-> UDP-alpha-D-galactose | intracellular | 5.1.3.2 | CFPG_522 | -
Phosphoenolpyruvate:UDP-N-acetyl-D-glucosamine 1-carboxyvinyl-transferase | UDP-N-acetyl-alpha-D-glucosamine(2-) + phosphoenolpyruvate <-> UDP-N-acetyl-3-O-(1-carboxylatovinyl)-alpha-D-glucosamine + phosphate | intracellular | 2.5.1.7 | CFPG_464 | -
UDP-N-acetylmuramate:NADP+ oxidoreductase | H(+) + NADH(2-) + UDP-N-acetyl-3-O-(1-carboxylatovinyl)-alpha-D-glucosamine <-> UDP-N-acetyl-alpha-D-muramate + NAD(+) | intracellular | 1.1.1.158 | CFPG_486 | -
UDP-glucose:NAD+ 6-oxidoreductase | H2O + UDP-D-glucose(2-) + 2 NAD(+) <-> 3 H(+) + 2 NADH(2-) + UDP-alpha-D-glucuronate(3-) | intracellular | 1.1.1.22 | CFPG_595 | -
UDP-N-acetylmuramate:NADP+ oxidoreductase | H(+) + UDP-N-acetyl-3-O-(1-carboxylatovinyl)-alpha-D-glucosamine + NADPH <-> NADP(+) + UDP-N-acetyl-alpha-D-muramate | intracellular | 1.1.1.158 | CFPG_486 | -
alpha-D-Glucose 6-phosphate ketol-isomerase | beta-D-fructofuranose 6-phosphate(2-) <-> alpha-D-glucose 6-phosphate(2-) | intracellular | 5.3.1.9 | CFPG_624 | -
ATP:alpha-D-glucose 6-phosphotransferase | H(+) + alpha-D-glucose 6-phosphate(2-) + ADP <-> ATP + alpha-D-glucose | intracellular | 2.7.1.1, 2.7.1.2 | CFPG_325 | -
Polyphosphate:D-glucose 6-phosphotransferase | an oligophosphate + alpha-D-glucose <-> an oligophosphate + alpha-D-glucose 6-phosphate(2-) | intracellular | 2.7.1.63 | CFPG_325 | -
D-mannose 6-phosphate 1,6-phosphomutase | alpha-D-mannose 1-phosphate(2-) <-> D-mannopyranose 6-phosphate(2-) | intracellular | 5.4.2.8 | CFPG_192 or CFPG_637 | -
GTP:alpha-D-mannose-1-phosphate guanylyltransferase | H(+) + GTP + alpha-D-mannose 1-phosphate(2-) <-> diphosphate(3-) + GDP-alpha-D-mannose | intracellular | 2.7.7.13 | CFPG_333 | -
GDP:D-mannose-1-phosphate guanylyltransferase | H(+) + GDP-alpha-D-mannose + phosphate <-> H(+) + GDP(2-) + alpha-D-mannose 1-phosphate(2-) | intracellular | 2.7.7.22 | CFPG_333 | -
L-glutamine:D-fructose-6-phosphate isomerase (deaminating) | L-glutamine zwitterion + beta-D-fructofuranose 6-phosphate(2-) <-> 2-ammonio-2-deoxy-D-glucopyranose 6-phosphate(1-) + L-glutamate | intracellular | 2.6.1.16 | CFPG_504 or CFPG_395 or CFPG_615 | -
D-glucosamine-6-phosphate aminohydrolase (ketol isomerizing) | H2O + 2-ammonio-2-deoxy-D-glucopyranose 6-phosphate(1-) <-> NH4(+) + beta-D-fructofuranose 6-phosphate(2-) | intracellular | 3.5.99.6 | CFPG_615 or CFPG_395 or CFPG_504 | -